MCF7model_modified (SysBioChalmers/EnzymeConstrained_humanModels): genome-scale metabolic model of Homo sapiens
File MCF7model_modified.mat in the GitHub repository SysBioChalmers/EnzymeConstrained_humanModels.
tINIT generated model for MCF7 cell line

The model has 3639 reactions, 2290 metabolites and 1933 genes. Metabolites by compartment: cytosol 1118, mitochondria 472, extracellular 266, endoplasmic reticulum 238, peroxisome 161, nucleus 33, lysosome 2.

Subsystems (reactions, genes):
- Transport, extracellular: 905, 125
- Exchange reactions: 203, 0
- Transport, mitochondrial: 186, 60
- Formation and hydrolysis of cholesterol esters: 110, 3
- Carnitine shuttle (mitochondrial): 108, 5
- Nucleotide metabolism: 81, 111
- Purine metabolism: 78, 86
- Glycerolipid metabolism: 67, 29
- Acyl-CoA hydrolysis: 60, 5
- Fatty acid activation (cytosolic): 59, 5
- Beta oxidation of even-chain fatty acids (mitochondrial): 59, 11
- Fatty acid activation (endoplasmic reticular): 55, 5
- Omega-6 fatty acid metabolism: 54, 35
- Carnitine shuttle (cytosolic): 53, 1
- Inositol phosphate metabolism: 53, 82
- Glycerophospholipid metabolism: 51, 71
- Pyrimidine metabolism: 50, 49
- Beta oxidation of even-chain fatty acids (peroxisomal): 48, 6
- Retinol metabolism: 46, 25
- Glycolysis / Gluconeogenesis: 38, 56
- Beta oxidation of unsaturated fatty acids (n-9) (peroxisomal): 38, 8
- Beta oxidation of odd-chain fatty acids (mitochondrial): 38, 10
- Omega-3 fatty acid metabolism: 35, 21
- Folate metabolism: 34, 16
- Valine, leucine, and isoleucine metabolism: 33, 32
- Phenylalanine, tyrosine and tryptophan biosynthesis: 32, 30
- Tricarboxylic acid cycle and glyoxylate/dicarboxylate metabolism: 32, 39
- Fatty acid biosynthesis (unsaturated): 32, 12
- Fatty acid biosynthesis (even-chain): 30, 6
- Fatty acid biosynthesis (odd-chain): 29, 1
- Arginine and proline metabolism: 28, 17
- Pyruvate metabolism: 27, 27
- Alanine, aspartate and glutamate metabolism: 27, 26
- Cholesterol biosynthesis 1 (Bloch pathway): 27, 18
- Glycine, serine and threonine metabolism: 26, 18
- Transport, peroxisomal: 26, 17
- Beta oxidation of unsaturated fatty acids (n-7) (mitochondrial): 25, 18
- Leukotriene metabolism: 24, 19
- Vitamin E metabolism: 24, 32
- Sphingolipid metabolism: 23, 36
- Biopterin metabolism: 22, 6
- Beta oxidation of unsaturated fatty acids (n-9) (mitochondrial): 21, 12
- Glycosphingolipid biosynthesis-ganglio series: 21, 14
- Bile acid biosynthesis: 21, 31
- Aminoacyl-tRNA biosynthesis: 20, 37
- Fatty acid elongation (even-chain): 20, 12
- Transport, endoplasmic reticular: 20, 6
- Vitamin D metabolism: 20, 6
- Beta oxidation of di-unsaturated fatty acids (n-6) (peroxisomal): 19, 10
- Beta oxidation of di-unsaturated fatty acids (n-6) (mitochondrial): 19, 14
- Nicotinate and nicotinamide metabolism: 19, 23
- Lysine metabolism: 18, 44
- Pentose phosphate pathway: 17, 19
- Glutathione metabolism: 17, 23
- Cysteine and methionine metabolism: 16, 23
- Steroid metabolism: 16, 29
- Cholesterol biosynthesis 3  (Kandustch-Russell pathway): 16, 9
- Pantothenate and CoA biosynthesis: 16, 12
- Artificial: 16, 0
- Amino sugar and nucleotide sugar metabolism: 15, 18
- Galactose metabolism: 14, 18
- Starch and sucrose metabolism: 12, 13
- Fatty acid elongation (odd-chain): 12, 12
- Fatty acid desaturation (even-chain): 12, 5
- Carnitine shuttle (endoplasmic reticular): 12, 2
- Pool reactions: 12, 10
- Propanoate metabolism: 11, 13
- Porphyrin metabolism: 11, 13
- Terpenoid backbone biosynthesis: 10, 8
- Vitamin B6 metabolism: 10, 7
- Tyrosine metabolism: 9, 12
- beta-Alanine metabolism: 9, 10
- Fatty acid transfer reactions: 9, 8
- Acylglycerides metabolism: 9, 17
- Androgen metabolism: 9, 13
- Transport, nuclear: 9, 56
- Oxidative phosphorylation: 8, 223
- Cholesterol metabolism: 8, 9
- Biotin metabolism: 8, 4
- Isolated: 8, 363
- Histidine metabolism: 7, 28
- Ether lipid metabolism: 7, 22
- Bile acid recycling: 7, 9
- ROS detoxification: 6, 3
- Miscellaneous: 6, 13
- Pentose and glucuronate interconversions: 5, 6
- Butanoate metabolism: 5, 12
- Tryptophan metabolism: 5, 7
- Protein modification: 5, 126
- Riboflavin metabolism: 5, 8
- Fructose and mannose metabolism: 4, 7
- Sulfur metabolism: 4, 3
- C5-branched dibasic acid metabolism: 4, 3
- Carnitine shuttle (peroxisomal): 4, 4
- Cholesterol biosynthesis 2: 4, 3
- prostaglandin biosynthesis: 4, 7
- Protein assembly: 3, 1
- Arachidonic acid metabolism: 3, 7
- Thiamine metabolism: 3, 2
- Vitamin B12 metabolism: 3, 2
- Fructose and Mannose metabolism: 2, 7
- Fatty acid desaturation (odd-chain): 2, 2
- Lipoic acid metabolism: 2, 1
- Glycosphingolipid biosynthesis-globo series: 2, 2
- Ascorbate and aldarate metabolism: 2, 2
- Serotonin and melatonin biosynthesis: 2, 4
- N-glycan metabolism: 1, 2
- Protein degradation: 1, 2
- Glycosphingolipid metabolism: 1, 32
- Keratan sulfate degradation: 1, 2
- Metabolism of xenobiotics by cytochrome P450: 1, 6
- Transport, lysosomal: 1, 2
- Transport, lysosome to ER: 1, 0
- Beta oxidation of odd-chain fatty acids (peroxisomal): 1, 0